Glycolysis / Gluconeogenesis in Lactobacillus sp. UBA5804
Subsystem of Lactobacillus sp. UBA5804 (Tjmoutinho/Lactobacillus), a genome-scale metabolic model of Lactobacillus sp. UBA5804. It holds 10 reactions and 9 genes.
The model file names no subsystems; reactions are grouped by the subsystem or pathway that their identifiers have in BiGG, VMH, KEGG or MetaCyc, so a group may be only a fragment of its pathway.

1. D-Glyceraldehyde-3-phosphate:NAD+ oxidoreductase(phosphorylating) (rxn00781_c), EC 1.2.1.12, 1.2.1.59
   NAD + Phosphate + Glyceraldehyde3-phosphate <=> NADH + H+ + 1,3-Bisphospho-D-glycerate  (cytosol)
   Genes: 1946728_._3_._peg_._424

2. ATP:3-phospho-D-glycerate 1-phosphotransferase (rxn01100_c), EC 2.7.2.3
   ATP + 3-Phosphoglycerate <=> ADP + 1,3-Bisphospho-D-glycerate  (cytosol)
   Genes: 1946728_._3_._peg_._425

3. (S)-Lactate:NAD+ oxidoreductase (rxn00499_c), EC 1.1.1.27
   NAD + L-Lactate <=> NADH + Pyruvate + H+  (cytosol)
   Genes: (1946728_._3_._peg_._124 or 1946728_._3_._peg_._400) or (1946728_._3_._peg_._124 or 1946728_._3_._peg_._400)

4. ATP:pyruvate 2-O-phosphotransferase (rxn00148_c), EC 2.7.1.40
   ATP + Pyruvate <=> ADP + Phosphoenolpyruvate + H+  (cytosol)
   Genes: 1946728_._3_._peg_._330

5. 2-phospho-D-glycerate hydro-lyase (phosphoenolpyruvate-forming) (rxn00459_c), EC 4.2.1.11
   2-Phospho-D-glycerate <=> H2O + Phosphoenolpyruvate  (cytosol)
   Genes: 1946728_._3_._peg_._182

6. D-glyceraldehyde-3-phosphate aldose-ketose-isomerase (rxn00747_c), EC 5.3.1.1
   Glyceraldehyde3-phosphate <=> Glycerone-phosphate  (cytosol)
   Genes: 1946728_._3_._peg_._426

7. 2-Phospho-D-glycerate 2,3-phosphomutase (rxn01106_c), EC 5.4.2.1, 5.4.2.11, 5.4.2.12
   2-Phospho-D-glycerate <=> 3-Phosphoglycerate  (cytosol)
   Genes: 1946728_._3_._peg_._802

8. alpha-D-Glucose 6-phosphate ketol-isomerase (rxn01977_c), EC 5.1.3.15, 5.3.1.9
   D-glucose-6-phosphate <=> beta-D-Glucose 6-phosphate  (cytosol)
   Genes: 1946728_._3_._peg_._232

9. beta-D-Glucose 6-phosphate ketol-isomerase (rxn02380_c), EC 5.3.1.9
   beta-D-Glucose 6-phosphate <=> D-fructose-6-phosphate  (cytosol)
   Genes: 1946728_._3_._peg_._232

10. alpha-D-Glucose 1-phosphate 1,6-phosphomutase (rxn00704_c), EC 5.4.2.2, 5.4.2.5
   D-glucose-6-phosphate => Glucose-1-phosphate  (cytosol)